C5-Branched dibasic acid metabolism in an organism or community that the file does not name
Subsystem of irreversible_cochliobolus_maize_leaf_community (niazchebuet/mazie_CH), a genome-scale metabolic model of an organism or community that the file does not name. It holds 10 reactions and 3 genes.
The model file names no subsystems; reactions are grouped by the subsystem or pathway that their identifiers have in BiGG, VMH, KEGG or MetaCyc, so a group may be only a fragment of its pathway.

- Itaconate + ATP + CoA -> Itaconyl-CoA + ADP + Orthophosphate in the mitochondrion. Itaconate CoA ligase (ADP-forming), encoded by GRMZM2G064695 or GRMZM2G039251 or GRMZM2G064695 or GRMZM2G072054 or GRMZM2G039251 or GRMZM2G072054.
- Itaconate + ATP + CoA -> Itaconyl-CoA + ADP + Orthophosphate in the nucleus. Itaconate CoA ligase (ADP-forming), encoded by GRMZM2G064695 or GRMZM2G039251 or GRMZM2G064695 or GRMZM2G072054 or GRMZM2G039251 or GRMZM2G072054.
- 2-Hydroxyglutarate + CoA -> H2O + Glyox + Propanoyl-CoA in the cytosol. propanoyl-CoA glyoxylate C-propanoyltransferase (thioester-hydrolysing, 2-carboxyethyl-forming)|2-hydroxyglutarate glyoxylate-lyase (CoA-propanoylating) (fwd), no gene assigned.
- H2O + Glyox + Propanoyl-CoA -> 2-Hydroxyglutarate + CoA in the cytosol. propanoyl-CoA glyoxylate C-propanoyltransferase (thioester-hydrolysing, 2-carboxyethyl-forming)|2-hydroxyglutarate glyoxylate-lyase (CoA-propanoylating) (rev), no gene assigned.
- 2-Hydroxyglutarate + CoA -> H2O + Propanoyl-CoA + Glyox in the mitochondrion. propanoyl-CoA glyoxylate C-propanoyltransferase (thioester-hydrolysing, 2-carboxyethyl-forming)|2-hydroxyglutarate glyoxylate-lyase (CoA-propanoylating) (fwd), no gene assigned.
- H2O + Propanoyl-CoA + Glyox -> 2-Hydroxyglutarate + CoA in the mitochondrion. propanoyl-CoA glyoxylate C-propanoyltransferase (thioester-hydrolysing, 2-carboxyethyl-forming)|2-hydroxyglutarate glyoxylate-lyase (CoA-propanoylating) (rev), no gene assigned.
- CoA + 2-Hydroxyglutarate -> Glyox + H2O + Propanoyl-CoA in the compartment x. propanoyl-CoA glyoxylate C-propanoyltransferase (thioester-hydrolysing, 2-carboxyethyl-forming)|2-hydroxyglutarate glyoxylate-lyase (CoA-propanoylating) (fwd), no gene assigned.
- Glyox + H2O + Propanoyl-CoA -> CoA + 2-Hydroxyglutarate in the compartment x. propanoyl-CoA glyoxylate C-propanoyltransferase (thioester-hydrolysing, 2-carboxyethyl-forming)|2-hydroxyglutarate glyoxylate-lyase (CoA-propanoylating) (rev), no gene assigned.
- 2-Hydroxyglutarate + CoA -> H2O + Glyox + Propanoyl-CoA in the d. propanoyl-CoA glyoxylate C-propanoyltransferase (thioester-hydrolysing, 2-carboxyethyl-forming)|2-hydroxyglutarate glyoxylate-lyase (CoA-propanoylating) (fwd), no gene assigned.
- H2O + Glyox + Propanoyl-CoA -> 2-Hydroxyglutarate + CoA in the d. propanoyl-CoA glyoxylate C-propanoyltransferase (thioester-hydrolysing, 2-carboxyethyl-forming)|2-hydroxyglutarate glyoxylate-lyase (CoA-propanoylating) (rev), no gene assigned.